Pentose and glucuronate interconversions in Limosilactobacillus reuteri CF48-3A
Subsystem of Lactobacillus reuteri CF48-3A (opencobra/cobratoolbox), a genome-scale metabolic model of Limosilactobacillus reuteri CF48-3A. It holds 5 reactions and 8 genes.

1. L-arabinitol:NADP oxidoreductase
   L-arabinitol + NADP+ ⇌ L-arabinose + H+ + NADPH  (cytosol)
   Genes: 525341.3.peg.1297 or 525341.3.peg.1779 or 525341.3.peg.194 or 525341.3.peg.270

2. L-arabinose isomerase, EC 5.3.1.4, 5.3.1.5
   L-arabinose ⇌ L-Ribulose  (cytosol)
   Genes: 525341.3.peg.1782

3. Lacaldehyde reductase (R-propane-1,2-diol forming), NADPH
   H+ + (R)-lactaldehyde + NADPH ⇌ (R)-propane-1,2-diol + NADP+  (cytosol)
   Genes: 525341.3.peg.47

4. L-ribulose-5-phosphate 3-epimerase
   L-Ribulose 5-phosphate ⇌ L-Xylulose 5-phosphate  (cytosol)
   Genes: 525341.3.peg.1665

5. L-ribulose-phosphate 4-epimerase, EC 5.1.3.4
   L-Ribulose 5-phosphate ⇌ D-xylulose 5-phosphate(2-)  (cytosol)
   Genes: 525341.3.peg.1783

Genes: 525341.3.peg.1297, 525341.3.peg.1779, 525341.3.peg.194, 525341.3.peg.270, 525341.3.peg.1782, 525341.3.peg.47, 525341.3.peg.1665, 525341.3.peg.1783